One subsystem of AGORA2 Escherichia coli H489, a genome-scale metabolic model of Escherichia coli H489, version 2.01: 8 reactions and 16 genes.

reaction | equation | compartment | EC | gene rule | PMID
3, 4-Dihydroxyphenylethyleneglycol:NAD+ Oxidoreductase | 3,4-Dihydroxymandelaldehyde + H+ + NADH <=> 3,4-Dihydroxyphenylethyleneglycol + NAD+ | cytosol | 1.1.1.1 | ERGG_RS17870 or WP_000645220.1 or WP_032160740.1 or WP_000061766.1 or ERGG_RS22175 or ERGG_RS02640 or ERGG_RS06680 | -
Arogenate dehydrogenase (NAD+) | L-Arogenate + NAD+ <=> CO2 + NADH + L-tyrosine | cytosol | 1.3.1.43 | 656404.3.3100_10_23.peg | -
2-iminoacetate synthase | S-Adenosyl-L-methionine + NADPH + L-tyrosine <=> 5-Deoxyadenosine + H+ + Iminoglycine + L-methionine + NADP+ + p-Cresol | cytosol | - | 656404.3.4718.peg | -
Tyrosine Transaminase | 2-Oxoglutarate + L-tyrosine <=> 3-(4-hydroxyphenyl)pyruvate + L-glutamate | cytosol | 2.6.1.1, 2.6.1.5, 2.6.1.57, 2.6.1.9 | 656404.3.1817_20.peg or 656404.3.3162_16.peg or 656404.3.691_21.peg | -
3-Maleylpyruvate cis-trans-isomerase | Maleylpyruvate <=> 3-Fumarylpyruvate | cytosol | - | WP_000861334.1 or WP_000969377.1 | -
prephenate dehydrogenase | NAD+ + Prephenate => 3-(4-hydroxyphenyl)pyruvate + CO2 + NADH | cytosol | 1.3.1.12 | 656404.3.3100_10_23.peg | -
PrephenateNADP+ oxidoreductase(decarboxylating) | NADP+ + Prephenate => 3-(4-hydroxyphenyl)pyruvate + CO2 + NADPH | cytosol | 1.3.1.13 | ERGG_RS08020 | -
Tyramine:Oxygen Oxidoreductase (Deaminating) (Flavin-Containing) (Cytosol) | H2O + O2 + Tyramine => (4-hydroxyphenyl)acetaldehyde + Hydrogen peroxide + Ammonium | cytosol | 1.4.3.21, 1.4.3.4, 1.4.9.2, 1.4.99.4 | ERGG_RS16965 | -

Genes: 656404.3.4718.peg, ERGG_RS17870, WP_000645220.1, WP_032160740.1, WP_000061766.1, ERGG_RS22175, ERGG_RS02640, ERGG_RS06680, 656404.3.3100_10_23.peg, WP_000861334.1, WP_000969377.1, ERGG_RS08020, ERGG_RS16965, 656404.3.1817_20.peg, 656404.3.3162_16.peg, 656404.3.691_21.peg

Subsystem: Tyrosine metabolism